Glutathione metabolism in Ewingella americana
Subsystem of 41202.12 (emmamglass/ProbioticsAndWomensHealth), a genome-scale metabolic model of Ewingella americana. It holds 13 reactions and 20 genes.
The model file names no subsystems; reactions are grouped by the subsystem or pathway that their identifiers have in BiGG, VMH, KEGG or MetaCyc, so a group may be only a fragment of its pathway.
Gene identifiers with a prefix, such as bxe:Bxe_B1050, appear to be sequence matches in KEGG and can belong to other species.

1. (5-Glutamyl)-peptide:amino-acid 5-glutamyltransferase, EC 2.3.2.2
   R-S-Glutathione + H2O <=> R-S-Cysteinylglycine + L-Glutamate  (cytosol)
   Genes: bxe:Bxe_B1050 or eame:GXP68_04400

2. Glutathione Gamma-Glutamylaminopeptidase, EC 2.3.2.2, 3.4.19.13
   H2O + GSH <=> L-Glutamate + Cys-Gly  (cytosol)
   Genes: bxe:Bxe_B1050 or eame:GXP68_04400

3. Gamma-Glutamylcysteine Synthetase, EC 6.3.2.2
   ATP + L-Glutamate + L-Cysteine => gamma-Glutamylcysteine + ADP + Phosphate + H+  (cytosol)
   Genes: eame:GXP68_16680 or fra:Francci3_2911

4. Glutathione Synthase, EC 6.3.2.3
   ATP + Glycine + gamma-Glutamylcysteine => ADP + Phosphate + GSH + H+  (cytosol)
   Genes: eame:GXP68_02780

5. Glutathione:L-Amino-Acid 5-Glutamyltransferase, EC 2.3.2.2
   GSH + L-Amino acid <=> (5-L-Glutamyl)-L-amino acid + Cys-Gly  (cytosol)
   Genes: bxe:Bxe_B1050 or eame:GXP68_04400

6. L-cysteinylglycine dipeptidase, EC 3.4.11.1, 3.4.11.2, 3.4.11.23
   H2O + Cys-Gly <=> Glycine + L-Cysteine  (cytosol)
   Genes: eame:GXP68_16115 or byl:A4V09_06095 or eame:GXP68_13580 or nur:ATY38_14835 or eame:GXP68_18440 or eame:GXP68_15595 or nco:AAW31_09975 or asol:BEN76_03745

7. Cytosol Aminopeptidase, EC 3.4.11.1, 3.4.11.2, 3.4.11.23
   H2O + R-S-Cysteinylglycine <=> R-S-Alanine + Glycine  (cytosol)
   Genes: eame:GXP68_16115 or byl:A4V09_06095 or eame:GXP68_13580 or nur:ATY38_14835 or eame:GXP68_18440 or eame:GXP68_15595 or nco:AAW31_09975 or asol:BEN76_03745

8. Glutathione Reductase (Nadph), EC 1.6.4.2, 1.8.1.7
   Oxidized glutathione + NADPH + H+ <=> NADP + 2 GSH  (cytosol)
   Genes: eame:GXP68_00665 or llm:llmg_2331

9. gamma-L-Glutamyl-L-cysteinyl-glycine:spermidine ligase (ADP-forming), EC 6.3.1.8, 6.3.1.9
   ATP + GSH + Spermidine => Glutathionylspermidine + ADP + Phosphate + H+  (cytosol)
   Genes: orb:IPMB12_02005

10. gamma-L-Glutamyl-L-cysteinyl-glycine:spermidine amidase, EC 3.5.1.-, 3.5.1.78
   H2O + Glutathionylspermidine <=> GSH + Spermidine  (cytosol)
   Genes: orb:IPMB12_02005

11. GLUTATHIONE PEROXIDASE 6, EC 1.11.1.9
   H2O2 + 2 GSH => 2 H2O + Oxidized glutathione  (cytosol)
   Genes: eame:GXP68_22335 or eame:GXP68_08300

12. S-adenosylmethioninamine:cadaverine 3-aminopropyltransferase, EC 2.5.1.16
   Cadaverine + S-Adenosylmethioninamine <=> Aminopropylcadaverine + H+ + 5-Methylthioadenosine  (cytosol)
   Genes: eame:GXP68_17285

13. Isocitrate Dehydrogenase (Nadp+), EC 1.1.1.42
   NADP + Isocitrate => NADPH + CO2 + 2-Oxoglutarate  (cytosol)
   Genes: eame:GXP68_07835

Genes: bxe:Bxe_B1050, eame:GXP68_04400, eame:GXP68_17285, eame:GXP68_00665, llm:llmg_2331, eame:GXP68_07835, eame:GXP68_16115, byl:A4V09_06095, eame:GXP68_13580, nur:ATY38_14835, eame:GXP68_18440, eame:GXP68_15595, nco:AAW31_09975, asol:BEN76_03745, orb:IPMB12_02005, eame:GXP68_22335, eame:GXP68_08300, eame:GXP68_16680, fra:Francci3_2911, eame:GXP68_02780